KBase model GCF_000092105.1: Alanine, aspartate and glutamate metabolism
Organism: Planctopirus limnophila DSM 3776
12 reactions and 20 genes.
The model file names no subsystems; reactions are grouped by the subsystem or pathway that their identifiers have in BiGG, VMH, KEGG or MetaCyc, so a group may be only a fragment of its pathway.

- H2O + O2 + L-Aspartate → NH3 + H2O2 + Oxaloacetate in the cytosol. L-Aspartic acid:oxygen oxidoreductase (deaminating) (EC 1.4.3.16, 1.4.3.2), encoded by PLIM_RS06570.
- 2-Oxoglutarate + L-Aspartate ⇌ L-Glutamate + Oxaloacetate in the cytosol. L-Aspartate:2-oxoglutarate aminotransferase (EC 2.6.1.1), encoded by PLIM_RS18160 and PLIM_RS14870 and PLIM_RS00680.
- L-Glutamine + D-fructose-6-phosphate ⇌ L-Glutamate + D-Glucosamine phosphate in the cytosol. L-glutamine:D-fructose-6-phosphate isomerase (deaminating) (EC 2.6.1.16), encoded by PLIM_RS06925.
- 2 H2O + NAD + 1-Pyrroline-5-carboxylate ⇌ NADH + L-Glutamate + H+ in the cytosol. (S)-1-pyrroline-5-carboxylate:NAD+ oxidoreductase (EC 1.5.1.12), encoded by PLIM_RS08665 and PLIM_RS21555.
- ATP + NH3 + L-Glutamate → ADP + Phosphate + L-Glutamine + H+ in the cytosol. L-Glutamate:ammonia ligase (ADP-forming) (EC 6.3.1.2), encoded by PLIM_RS09960 or PLIM_RS03640.
- H2O + ATP + L-Aspartate + L-Glutamine → PPi + AMP + L-Glutamate + 2 H+ + L-Asparagine in the cytosol. L-aspartate:L-glutamine amido-ligase (AMP-forming) (EC 6.3.5.4), encoded by PLIM_RS13440 and PLIM_RS17600.
- NADP + 2 L-Glutamate ⇌ NADPH + 2-Oxoglutarate + L-Glutamine + H+ in the cytosol. L-Glutamate:NADP+ oxidoreductase (transaminating) (EC 1.4.1.13), encoded by PLIM_RS13850 and PLIM_RS13855.
- H2O + L-Glutamine → NH3 + L-Glutamate in the cytosol. L-Glutamine amidohydrolase (EC 3.5.1.2, 3.5.1.38, 6.3.5.4), encoded by (PLIM_RS07795 and PLIM_RS06810) or PLIM_RS16840.
- H2O + NAD + L-Alanine ⇌ NADH + NH3 + Pyruvate + H+ in the cytosol. L-Alanine:NAD+ oxidoreductase (deaminating) (EC 1.4.1.1), encoded by PLIM_RS19565.
- ATP + L-Aspartate + Citrulline ⇌ PPi + AMP + 2 H+ + L-Argininosuccinate in the cytosol. L-Citrulline:L-aspartate ligase (AMP-forming) (EC 6.3.4.5), encoded by PLIM_RS21380.
- L-Argininosuccinate ⇌ L-Arginine + Fumarate in the cytosol. 2-(Nomega-L-arginino)succinate arginine-lyase (fumarate-forming) (EC 4.3.2.1), encoded by PLIM_RS10045.
- L-Aspartate ⇌ NH3 + Fumarate in the cytosol. L-Aspartate ammonia-lyase (EC 3.5.1.38, 4.3.1.1), encoded by PLIM_RS07215.